One subsystem of AGORA2 Streptococcus pneumoniae GA05245, a genome-scale metabolic model of Streptococcus pneumoniae GA05245, version 2.01: 11 reactions and 9 genes.

reaction | equation | compartment | EC | gene rule | PMID
NAD Kinase | ATP + NAD+ -> ADP + H+ + NADP+ | cytosol | 2.7.1.23 | CN83_RS0105210 | -
NAD kinase (dTTP) | dTTP + NAD+ -> dTDP + H+ + NADP+ | cytosol | 2.7.1.23 | CN83_RS0105210 | -
Nicotinate-Nucleotide Diphosphorylase (Carboxylating) | 2 H+ + 5-Phospho-alpha-D-ribose 1-diphosphate + quinolinate(2-) -> CO2 + Nicotinate D-ribonucleotide + Diphosphate | cytosol | 2.4.2.19 | 760748.3.1992.peg | -
Nicotinate-Nucleotide Adenylyltransferase | ATP + H+ + Nicotinate D-ribonucleotide -> Deamino-NAD+ + Diphosphate | cytosol | 2.7.7.1, 2.7.7.18 | 760748.3.1705_4.peg | -
NAD synthase (nh3) | ATP + Deamino-NAD+ + Ammonium -> AMP + H+ + NAD+ + Diphosphate | cytosol | 6.3.1.5, 6.3.5.1 | 760748.3.1374.peg | -
Nicotinate-nucleotide dimethylbenzimidazole phosphoribosyltransferase | 5,6-Dimethylbenzimidazole + Nicotinate D-ribonucleotide -> N1-(5-Phospho-alpha-D-ribosyl)-5,6-dimethylbenzimidazole + H+ + Nicotinate | cytosol | 2.4.2.21 | - | -
NAPRTase | H+ + Nicotinate + 5-Phospho-alpha-D-ribose 1-diphosphate -> Nicotinate D-ribonucleotide + Diphosphate | cytosol | 2.4.2.11 | CN83_RS0106945 | -
nucleotide phosphatase | H+ + Nicotinate + alpha-D-Ribose 1-phosphate <-> Nicotinate D-ribonucleoside + phosphate | cytosol | 2.4.2.1 | CN83_RS0103975 or CN83_RS0103955 | -
NADH peroxidase | Hydrogen peroxide + H+ + NADH -> 2 H2O + NAD+ | cytosol | - | CN83_RS0107170 | -
Purine-Nucleoside Phosphorylase | phosphate + N-Ribosylnicotinamide <-> H+ + Nicotinamide + alpha-D-Ribose 1-phosphate | cytosol | 2.4.2.-, 2.4.2.1 | (CN83_RS0103975 or CN83_RS0103955) or CN83_RS0103955 | -
nicotinamidase | H2O + Nicotinamide -> Nicotinate + Ammonium | cytosol | 3.5.1.19 | CN83_RS0107735 | -

Subsystem: NAD metabolism